AGORA2 Escherichia coli FRIK1990: Glyoxylate and dicarboxylate metabolism
Organism: Escherichia coli FRIK1990
16 reactions and 34 genes.

- 2-Hydroxy-3-oxoadipate + CO2 ⇌ 2-Oxoglutarate + glyoxylate + H+ in the cytosol. 2-Hydroxy-3-oxoadipate glyoxylate-lyase (carboxylating), encoded by ECFRIK1990_RS16330.
- 2 glyoxylate + H+ → 2-Hydroxy-3-oxopropanoate + CO2 in the cytosol. glyoxalate carboligase (EC 4.1.1.47), encoded by WP_001096881.1 or ECFRIK1990_RS02935.
- 3-hydroxypyruvate ⇌ 2-Hydroxy-3-oxopropanoate in the cytosol. hydroxypyruvate isomerase (EC 5.3.1.22), encoded by ECFRIK1990_RS02940 or WP_000943570.1.
- 2-Hydroxy-3-oxopropanoate + H+ + NADH → D-glycerate + NAD+ in the cytosol. tartronate semialdehyde reductase irreversible, encoded by (ECFRIK1990_RS02945 or WP_000765822.1 or WP_001303675.1 or ECFRIK1990_RS21140) or (WP_000765822.1 or ECFRIK1990_RS02945 or WP_001303675.1 or ECFRIK1990_RS21140).
- ATP + D-glycerate → D-Glycerate 2-phosphate + ADP + H+ in the cytosol. Glycerate Kinase (EC 2.7.1.165, 2.7.1.31), encoded by ECFRIK1990_RS17400 or ECFRIK1990_RS11895.
- 2-Hydroxy-3-oxopropanoate + H+ + NADPH ⇌ D-glycerate + NADP+ in the cytosol. tartronate semialdehyde reductase, NADP (EC 1.1.1.60), encoded by (WP_001303675.1 or ECFRIK1990_RS21140 or WP_000765822.1 or ECFRIK1990_RS02945) or (WP_001303675.1 or ECFRIK1990_RS21140 or ECFRIK1990_RS02945 or WP_000765822.1).
- glyoxylate + H2O + NAD+ → 2 H+ + NADH + oxalate(2-) in the cytosol. Glyoxylate Oxidase, encoded by WP_000153502.1 or WP_000048659.1 or WP_000115947.1 or WP_001075665.1 or WP_001301920.1.
- CoA + H+ + L-malate ⇌ Acetyl-CoA + glyoxylate + H2O in the cytosol. Glyoxylate synthase, reversible (EC 2.3.3.9), encoded by 1005478.3.4748_44.peg.
- Formate + NAD+ → CO2 + NADH in the cytosol. Formate Dehydrogenase (EC 1.2.1.2), encoded by ECFRIK1990_RS10790 or (ECFRIK1990_RS10775 or ECFRIK1990_RS10780) or ECFRIK1990_RS10785 or ECFRIK1990_RS10930 or ECFRIK1990_RS25480 or ECFRIK1990_RS25485 or ECFRIK1990_RS25500.
- glycolaldehyde + H2O + NAD+ ⇌ glycolate + 2 H+ + NADH in the cytosol. Glycolaldehyde dehydrogenase (EC 1.2.1.21), encoded by ECFRIK1990_RS10470.
- H+ + (S)-lactaldehyde + NADH ⇌ (S)-propane-1,2-diol + NAD+ in the cytosol. lacaldehyde reductase (S-propane-1,2-diol forming) (EC 1.1.1.77), encoded by (WP_000013588.1 or ECFRIK1990_RS19310) or (ECFRIK1990_RS19310 or WP_000013588.1).
- 2-phosphonatoglycolate(3-) + H2O → glycolate + phosphate in the cytosol. Phosphoglycolate Phosphatase (EC 3.1.3.18), encoded by WP_000032691.1 or ECFRIK1990_RS22350.
- H+ + L-tartrate → CO2 + D-glycerate in the cytosol. (R,R)-tartrate carboxy-lyase (D-glycerate-forming), irreversible, encoded by ECFRIK1990_RS13045 and ECFRIK1990_RS13045.
- L-tartrate → H2O + Oxaloacetate in the cytosol. L(+)-tartrate dehydratase (EC 4.2.1.32), encoded by ECFRIK1990_RS20825 or ECFRIK1990_RS20820.
- NAD+ + L-tartrate ⇌ H+ + NADH + Oxaloglycolate in the cytosol. tartrate dehydrogenase (EC 1.1.1.93), encoded by (ECFRIK1990_RS13045 and ECFRIK1990_RS13045) or (WP_000978495.1 or ECFRIK1990_RS13045).
- NAD+ + meso-Tartrate ⇌ H+ + NADH + Oxaloglycolate in the cytosol. meso-Tartaric acid:NAD+ oxidoreductase (EC 1.1.1.93), encoded by (ECFRIK1990_RS13045 and ECFRIK1990_RS13045) or (ECFRIK1990_RS13045 or WP_000978495.1).

Genes: ECFRIK1990_RS16330, ECFRIK1990_RS10790, ECFRIK1990_RS10775, ECFRIK1990_RS10780, ECFRIK1990_RS10785, ECFRIK1990_RS10930, ECFRIK1990_RS25480, ECFRIK1990_RS25485, ECFRIK1990_RS25500, ECFRIK1990_RS10470, WP_001096881.1, ECFRIK1990_RS02935, WP_000153502.1, WP_000048659.1, WP_000115947.1, WP_001075665.1, WP_001301920.1, 1005478.3.4748_44.peg, ECFRIK1990_RS17400, ECFRIK1990_RS11895, ECFRIK1990_RS02940, WP_000943570.1, WP_000013588.1, ECFRIK1990_RS19310, WP_000032691.1, ECFRIK1990_RS22350, ECFRIK1990_RS13045, ECFRIK1990_RS20825, ECFRIK1990_RS20820, WP_000978495.1, ECFRIK1990_RS02945, WP_000765822.1, WP_001303675.1, ECFRIK1990_RS21140